akk_GCF_018847155.1 (Zhangjyfree/fast-mic-manuscript): pyridoxal 5'-phosphate biosynthesis I
Organism: an organism or community that the file does not name
10 reactions and 5 genes.

1. Pyridoxamine-5'-phosphate:oxygen oxidoreductase (deaminating), EC 1.4.3.5
   H2O + O2 + Pyridoxamine phosphate → H2O2 + NH3 + Pyridoxal phosphate  (cytosol)
   Genes: NZ_CP072024_1_446

2. pyridoxine 5'-phosphate oxidase (anaerboic, EC 1.4.3.5
   NAD + Pyridoxine phosphate ⇌ H+ + NADH + Pyridoxal phosphate  (cytosol)
   Genes: NZ_CP072024_1_446

3. Pyridoxamine:oxygen oxidoreductase (deaminating), EC 1.4.3.5
   H2O + O2 + PM → H2O2 + NH3 + Pyridoxal  (cytosol)
   Genes: NZ_CP072024_1_446

4. Pyridoxine:oxygen oxidoreductase (deaminating), EC 1.4.3.5
   O2 + Pyridoxol → H2O2 + Pyridoxal  (cytosol)
   Genes: NZ_CP072024_1_446

5. D-erythrose 4-phosphate:NAD+ oxidoreductase, EC 1.2.1.72
   H2O + NAD + D-Erythrose4-phosphate ⇌ 2 H+ + NADH + 4-Phosphoerythronate  (cytosol)
   Genes: NZ_CP072024_1_1591

6. 1-Deoxy-D-xylulose-5-phosphate pyruvate-lyase (carboxylating), EC 2.2.1.7
   H+ + Pyruvate + Glyceraldehyde3-phosphate → CO2 + 1-deoxy-D-xylulose5-phosphate  (cytosol)
   Genes: NZ_CP072024_1_1477

7. pyridoxine 5'-phosphate synthase, EC 2.6.99.2
   1-deoxy-D-xylulose5-phosphate + 3-Amino-2-oxopropyl phosphate → 2 H2O + Phosphate + H+ + Pyridoxine phosphate  (cytosol)
   Genes: NZ_CP072024_1_509

8. Pyridoxine 5-phosphate:oxygen oxidoreductase (deaminating), EC 1.4.3.5
   O2 + Pyridoxine phosphate → H2O2 + Pyridoxal phosphate  (cytosol)
   Genes: NZ_CP072024_1_446

9. NAD-dependent threonine 4-phosphate dehydrogenase, EC 1.1.1.262
   NAD + 4-(Phosphonooxy)-threonine ⇌ H+ + NADH + 2-Amino-3-oxo-4-phosphonooxybutyrate  (cytosol)
   Genes: NZ_CP072024_1_1657

10. 4-(phosphonooxy)threonine:NAD oxidoreductase, EC 1.1.1.262
   NAD + 4-(Phosphonooxy)-threonine → CO2 + NADH + 3-Amino-2-oxopropyl phosphate  (cytosol)
   Genes: NZ_CP072024_1_1657

Genes: NZ_CP072024_1_446, NZ_CP072024_1_1591, NZ_CP072024_1_1477, NZ_CP072024_1_1657, NZ_CP072024_1_509